Histidine metabolism in Lactobacillus sp. UMNPBX17
Subsystem of Lactobacillus sp. UMNPBX17 (Tjmoutinho/Lactobacillus), a genome-scale metabolic model of Lactobacillus sp. UMNPBX17. It holds 3 reactions and 3 genes.
The model file names no subsystems; reactions are grouped by the subsystem or pathway that their identifiers have in BiGG, VMH, KEGG or MetaCyc, so a group may be only a fragment of its pathway.

1. beta-Alanyl-N(pai)-methyl-L-histidine hydrolase, EC 3.4.13.20, 3.4.13.5
   H2O + Anserine <=> beta-Alanine + 1-Methylhistidine  (cytosol)
   Genes: 2042030_._3_._peg_._1784

2. L-histidine carboxy-lyase (histamine-forming), EC 4.1.1.22, 4.1.1.28
   H+ + L-Histidine <=> CO2 + Histamine  (cytosol)
   Genes: 2042030_._3_._peg_._1108

3. 5-Formiminotetrahydrofolate:L-glutamate N-formiminotransferase, EC 2.1.2.5
   L-Glutamate + 5-Formiminotetrahydrofolate <=> Tetrahydrofolate + N-Formimino-L-glutamate  (cytosol)
   Genes: 2042030_._3_._peg_._1487

Genes: 2042030_._3_._peg_._1784, 2042030_._3_._peg_._1108, 2042030_._3_._peg_._1487